One subsystem of KBase model GCF_000306785.1, a genome-scale metabolic model of Modestobacter italicus: 14 reactions and 16 genes.
The model file names no subsystems; reactions are grouped by the subsystem or pathway that their identifiers have in BiGG, VMH, KEGG or MetaCyc, so a group may be only a fragment of its pathway.

1. Acetyl-CoA:L-homoserine O-acetyltransferase, EC 2.3.1.31
   Acetyl-CoA + L-Homoserine => CoA + O-Acetyl-L-homoserine  (cytosol)
   Genes: MODMU_RS25240 and MODMU_RS06340
   KEGG R01776

2. O-acetyl-L-homoserine acetate-lyase (L-homocysteine forming)
   H2S2O3 + O-Acetyl-L-homoserine + trdrd => Acetate + H+ + Sulfite + Homocysteine + trdox  (cytosol)
   Genes: MODMU_RS01860 and MODMU_RS25235
   KEGG R02026

3. S-Adenosyl-L-methionine:L-homocysteine S-methyltransferase, EC 2.1.1.10
   S-Adenosyl-L-methionine + Homocysteine => S-Adenosyl-homocysteine + L-Methionine + H+  (cytosol)
   Genes: MODMU_RS15490
   KEGG R00650

4. S-Adenosyl-L-homocysteine hydrolase, EC 3.3.1.1
   H2O + S-Adenosyl-homocysteine <=> Homocysteine + Adenosine  (cytosol)
   Genes: MODMU_RS22175
   KEGG R00192

5. 5-Methyltetrahydropteroyltri-L-glutamate:L-homocysteine S-methyltransferase, EC 2.1.1.14
   Homocysteine + 5-Methyltetrahydropteroyltri-L-glutamate <=> L-Methionine + Tetrahydropteroyltri-L-glutamate  (cytosol)
   Genes: MODMU_RS06030
   KEGG R04405

6. ATP:L-methionine S-adenosyltransferase, EC 2.5.1.6
   H2O + ATP + L-Methionine => Phosphate + PPi + S-Adenosyl-L-methionine + H+  (cytosol)
   Genes: MODMU_RS15765
   KEGG R00177

7. S-adenosyl-L-methionine carboxy-lyase [(5-deoxy-5-adenosyl)(3-aminopropyl)methylsulfonium-forming], EC 4.1.1.50
   S-Adenosyl-L-methionine + H+ => CO2 + S-Adenosylmethioninamine  (cytosol)
   KEGG R00178

8. S-Adenosylmethioninamine:putrescine 3-aminopropyltransferase, EC 2.5.1.16
   Putrescine + S-Adenosylmethioninamine => H+ + 5-Methylthioadenosine + Spermidine  (cytosol)
   Genes: MODMU_RS21700 and MODMU_RS23820
   KEGG R01920

9. L-methionine:oxidized-thioredoxin S-oxidoreductase, EC 1.8.4.13, 1.8.4.14
   H2O + L-Methionine + trdox <=> L-Methionine S-oxide + trdrd  (cytosol)
   Genes: MODMU_RS09580
   KEGG R02025

10. 5-Methyltetrahydrofolate:L-homocysteine S-methyltransferase, EC 2.1.1.13
   Homocysteine + 5-Methyltetrahydrofolate <=> L-Methionine + Tetrahydrofolate  (cytosol)
   Genes: MODMU_RS12450
   KEGG R00946

11. O-acetyl-L-homoserine:hydrogen sulfide S-(3-amino-3-carboxypropyl)transferase, EC 2.5.1.49, 4.2.99.10
   H2S + O-Acetyl-L-homoserine => Acetate + Homocysteine  (cytosol)
   Genes: MODMU_RS01860 and MODMU_RS25235
   KEGG R01287

12. O3-acetyl-L-serine:hydrogen-sulfide 2-amino-2-carboxyethyltransferase, EC 2.5.1.47, 2.5.1.65
   H2S + O-Acetyl-L-serine => Acetate + L-Cysteine  (cytosol)
   Genes: MODMU_RS21270 and MODMU_RS06700
   KEGG R00897

13. L-Cysteine hydrogen-sulfide-lyase (deaminating; pyruvate-forming), EC 4.1.99.1, 4.4.1.1, 4.4.1.28
   H2O + L-Cysteine => NH3 + Pyruvate + H+ + H2S  (cytosol)
   Genes: MODMU_RS21785 and MODMU_RS21020
   KEGG R00782

14. O4-succinyl-L-homoserine:hydrogen sulfide S-(3-amino-3-carboxypropyl)transferase, EC 2.5.1.-, 2.5.1.48
   H2S + O-Succinyl-L-homoserine => Succinate + Homocysteine  (cytosol)
   Genes: MODMU_RS01860 and MODMU_RS25235
   KEGG R01288

Genes: MODMU_RS15490, MODMU_RS21270, MODMU_RS06700, MODMU_RS01860, MODMU_RS25235, MODMU_RS06030, MODMU_RS21785, MODMU_RS21020, MODMU_RS15765, MODMU_RS09580, MODMU_RS25240, MODMU_RS06340, MODMU_RS12450, MODMU_RS21700, MODMU_RS23820, MODMU_RS22175

Subsystem: Cysteine and methionine metabolism